One subsystem of 525309.3 (emmamglass/ProbioticsAndWomensHealth), a genome-scale metabolic model of Limosilactobacillus antri DSM 16041: 11 reactions and 13 genes.
The model file names no subsystems; reactions are grouped by the subsystem or pathway that their identifiers have in BiGG, VMH, KEGG or MetaCyc, so a group may be only a fragment of its pathway.
Gene identifiers with a prefix, such as pve:UC34_00685, appear to be sequence matches in KEGG and can belong to other species.

reaction | equation | compartment | EC | gene rule | PMID
N-Benzoylglycine amidohydrolase | Hippurate + H2O <-> Glycine + Benzoate | cytosol | 3.5.1.32 | pve:UC34_00685 | -
Phenylalanine Transaminase | Phenylpyruvate + L-Glutamate <-> L-Phenylalanine + 2-Oxoglutarate | cytosol | 2.6.1.1, 2.6.1.5, 2.6.1.57 | tvu:AB849_011600 or mdv:C5Q96_00430 | -
L-Phenylalanine:oxygen 2-oxidoreductase (decarboxylating) | O2 + L-Phenylalanine -> 2-Phenylacetamide + H2O + CO2 | cytosol | 1.11.1.21, 1.11.1.7, 1.13.12.9 | - | -
2-phenylacetamide amidohydrolase | 2-Phenylacetamide + H2O + H+ <-> NH3 + PACT | cytosol | 3.5.1.4 | lagg:B0E33_10030 or vei:Veis_0353 or lrt:LRI_1107 | -
Phenylacetate-Coa Ligase | PACT + ATP + CoA -> Phenylacetyl-CoA + PPi + AMP + 2 H+ | cytosol | 6.2.1.30 | dwd:DSCW_47150 or dba:Dbac_1405 | -
3-Hydroxyadipyl-Coa Dehydrogenase | (3S)-3-Hydroxyadipyl-CoA + NAD <-> 3-Oxoadipyl-CoA + NADH + H+ | cytosol | 1.1.1.157, 1.1.1.35 | lor:AYI71_00225 | -
Succinyl-CoA:acetyl-CoA C-acyltransferase | Acetyl-CoA + Succinyl-CoA <-> 3-Oxoadipyl-CoA + CoA | cytosol | 2.3.1.-, 2.3.1.16, 2.3.1.174 | - | -
Acetaldehyde Dehydrogenase (Acetylating) | NAD + CoA + Acetaldehyde <-> NADH + Acetyl-CoA + H+ | cytosol | 1.2.1.10 | lor:AYI71_04465 | -
Phenylethylalcohol:NAD+ oxidoreductase | alpha-Tolualdehyde + NADH + H+ <-> 2-phenylethanol + NAD | cytosol | 1.1.1.1, 1.1.1.90 | lor:AYI71_04690 | -
2,3-Dehydroadipyl-Coa Hydratase | (3S)-3-Hydroxyadipyl-CoA <-> 5-Carboxy-2-pentenoyl-CoA + H2O | cytosol | 4.2.1.17 | dex:HWD60_13890 | -
Phenylpropanoate:NAD+ delta2-oxidoreductase | (E)-Cinnamate + NADH + H+ <-> Phenylpropanoate + NAD | cytosol | 1.3.1.31 | pgb:H744_1c1347 | -

Subsystem: Phenylalanine metabolism